Methionine Metabolism in Corynebacterium glutamicum ATCC 13032
Subsystem of eciCW773-basic (HanhanXioyoge/ECOMAP), a genome-scale metabolic model of Corynebacterium glutamicum ATCC 13032. It holds 7 reactions and 11 genes.
The model file names no subsystems; reactions are grouped by the subsystem or pathway that their identifiers have in BiGG, VMH, KEGG or MetaCyc, so a group may be only a fragment of its pathway.

1. S-adenosylhomocysteine nucleosidase (AHCYSNS), EC 3.2.2.9
   S-Adenosyl-L-homocysteine + H2O -> Adenine + S-Ribosyl-L-homocysteine  (cytosol)
   Genes: Cgl2802

2. homoserine O-acetyltransferase (HSST), EC 2.3.1.31
   Acetyl-CoA + L-Homoserine -> O-Acetyl-L-homoserine + CoA  (cytosol)
   Genes: Cgl0652 or Cgl0839

3. L-methionine-S-oxide reductase (METSOXR1), EC 1.8.4.5
   L-Methionine Sulfoxide + Reduced thioredoxin -> H2O + L-Methionine + Oxidized thioredoxin  (cytosol)
   Genes: Cgl3091 or Cgl2926

4. methionine adenosyltransferase (METAT), EC 2.5.1.6
   ATP + H2O + L-Methionine -> S-Adenosyl-L-methionine + Phosphate + Diphosphate  (cytosol)
   Genes: Cgl1603

5. cystathionine gamma-synthase (SHSL1), EC 2.5.1.48
   L-Cysteine + O-Succinyl-L-homoserine -> L-Cystathionine + H+ + Succinate  (cytosol)
   Genes: Cgl2446 or Cgl2786

6. cystathionine b-lyase (CYSTL), EC 4.4.1.8
   L-Cystathionine + H2O -> L-Homocysteine + Ammonium + Pyruvate  (cytosol)
   Genes: Cgl2309

7. methionine synthase (METS), EC 2.1.1.13
   5-Methyltetrahydrofolate + L-Homocysteine -> H+ + L-Methionine + 5,6,7,8-Tetrahydrofolate  (cytosol)
   Genes: Cgl1507 and Cgl1139

Genes: Cgl2802, Cgl2309, Cgl0652, Cgl0839, Cgl1603, Cgl1507, Cgl1139, Cgl3091, Cgl2926, Cgl2446, Cgl2786